Microbial metabolism in diverse environments - Sulfodiicoccus acidiphilus (part 2 of 2)
KEGG pathway sacd01120
Organism: Sulfodiicoccus acidiphilus (Prokaryotes > Archaea > Thermoproteota > Sulfodiicoccus)
Derived from the reference map by orthology, which does not show that the pathway is active here.

Further reactions
* Coenzyme M 7-mercaptoheptanoylthreonine-phosphate heterodisulfide <=> Coenzyme B + Coenzyme M. Coenzyme B + Coenzyme M + 2 Reduced ferredoxin + 2 H+ <=> Coenzyme M 7-mercaptoheptanoylthreonine-phosphate heterodisulfide + 2 Oxidized ferredoxin + 2 Hydrogen (R11943, EC 1.8.98.5). Catalysed by heterodisulfide reductase subunit A2: HS1genome_0378; heterodisulfide reductase subunit B2: HS1genome_0377, HS1genome_0381; heterodisulfide reductase subunit C2: HS1genome_0376, HS1genome_0380.
* Coenzyme M 7-mercaptoheptanoylthreonine-phosphate heterodisulfide <=> Coenzyme B + Coenzyme M. Coenzyme B + Coenzyme M + 2 Reduced ferredoxin + 2 CO2 + 2 H+ <=> Coenzyme M 7-mercaptoheptanoylthreonine-phosphate heterodisulfide + 2 Oxidized ferredoxin + 2 Formate (R11944, EC 1.8.98.6). Catalysed by heterodisulfide reductase subunit A2: HS1genome_0378; heterodisulfide reductase subunit B2: HS1genome_0377, HS1genome_0381; heterodisulfide reductase subunit C2: HS1genome_0376, HS1genome_0380.
* Acetate <=> Acetyl-CoA. ATP + Acetate + CoA <=> AMP + Diphosphate + Acetyl-CoA (R00235, EC 6.2.1.1). Catalysed by acetyl-CoA synthetase: HS1genome_0552, HS1genome_1352, HS1genome_2214.
* Maleamate <=> Maleic acid. Maleic acid + Ammonia <=> Maleamate + H2O (R03540, EC 3.5.1.107). Catalysed by maleamate amidohydrolase: HS1genome_0542.
* (2R)-3-Sulfolactate <=> 3-Sulfopyruvate. (2R)-3-Sulfolactate + NAD+ <=> 3-Sulfopyruvate + NADH + H+ (R07136, EC 1.1.1.337, 1.1.1.37). Catalysed by malate dehydrogenase: HS1genome_1354; L-2-hydroxycarboxylate dehydrogenase (NAD+): HS1genome_1813.
* L-Aspartate <=> 4-Phospho-L-aspartate. ATP + L-Aspartate <=> ADP + 4-Phospho-L-aspartate (R00480, EC 2.7.2.4). Catalysed by aspartate kinase: HS1genome_1061.
* 4-Phospho-L-aspartate <=> L-Aspartate 4-semialdehyde. L-Aspartate 4-semialdehyde + Orthophosphate + NADP+ <=> 4-Phospho-L-aspartate + NADPH + H+ (R02291, EC 1.2.1.11). Catalysed by aspartate-semialdehyde dehydrogenase: HS1genome_1062.
* Sulfate <=> Adenylyl sulfate. ATP + Sulfate <=> Diphosphate + Adenylyl sulfate (R00529, EC 2.7.7.4). Catalysed by sulfate adenylyltransferase: HS1genome_0498.
* 3'-Phosphoadenylyl sulfate <=> Sulfite. Thioredoxin + 3'-Phosphoadenylyl sulfate <=> Thioredoxin disulfide + Sulfite + Adenosine 3',5'-bisphosphate (R02021, EC 1.8.4.8). Catalysed by phosphoadenosine phosphosulfate reductase: HS1genome_0497.
* Thiosulfate <=> Tetrathionate. 2 Thiosulfate + Decylubiquinone <=> Tetrathionate + Decylubiquinol (R07177, EC 1.8.5.2). Catalysed by thiosulfate dehydrogenase (quinone) small subunit: HS1genome_0646; thiosulfate dehydrogenase (quinone) large subunit: HS1genome_0645.
* Acetate <=> Acetyl-CoA. ATP + Acetate + CoA <=> ADP + Acetyl-CoA + Orthophosphate (R00229, EC 6.2.1.13). Catalysed by acetate---CoA ligase (ADP-forming): HS1genome_0633.
* Glycolaldehyde <=> Glycolate. Glycolaldehyde + NAD+ + H2O <=> Glycolate + NADH + H+ (R01333, EC 1.2.1.21). Catalysed by lactaldehyde dehydrogenase / glycolaldehyde dehydrogenase: HS1genome_0626.
* Glycolate <=> Glyoxylate. Glycolate + Oxygen <=> Glyoxylate + Hydrogen peroxide (R00475, EC 1.1.3.15). Catalysed by glycolate dehydrogenase FAD-linked subunit: HS1genome_0425, HS1genome_1473, HS1genome_2262; glycolate dehydrogenase FAD-binding subunit: HS1genome_1475; glycolate dehydrogenase iron-sulfur subunit: HS1genome_1472.
* Glycolate <=> Glyoxylate. Glycolate + Acceptor <=> Glyoxylate + Reduced acceptor (R00476, EC 1.1.99.14). Catalysed by glycolate dehydrogenase FAD-linked subunit: HS1genome_0425, HS1genome_1473, HS1genome_2262; glycolate dehydrogenase FAD-binding subunit: HS1genome_1475; glycolate dehydrogenase iron-sulfur subunit: HS1genome_1472.
* Glycolate <=> Glyoxylate. Glycolate + NAD+ <=> Glyoxylate + NADH + H+ (R00717, EC 1.1.1.26). Catalysed by glyoxylate reductase: HS1genome_1552.
* Pyruvate <=> Phosphoenolpyruvate. ATP + Pyruvate <=> ADP + Phosphoenolpyruvate (R00200, EC 2.7.1.40). Catalysed by pyruvate kinase: HS1genome_0786.
* Pyruvate <=> Acetyl-CoA. Pyruvate + CoA + NAD+ <=> Acetyl-CoA + CO2 + NADH + H+ (R00209, EC 1.2.1.104). Catalysed by dihydrolipoyl dehydrogenase: HS1genome_0094, HS1genome_0101, HS1genome_0621.
* Succinate semialdehyde <=> Succinate. Succinate semialdehyde + NAD+ + H2O <=> Succinate + NADH + H+ (R00713, EC 1.2.1.16). Catalysed by succinate-semialdehyde dehydrogenase / glutarate-semialdehyde dehydrogenase: HS1genome_2194.
* Succinate semialdehyde <=> Succinate. Succinate semialdehyde + NADP+ + H2O <=> Succinate + NADPH + H+ (R00714, EC 1.2.1.16, 1.2.1.79). Catalysed by succinate-semialdehyde dehydrogenase / glutarate-semialdehyde dehydrogenase: HS1genome_2194.
* (S)-3-Hydroxybutanoyl-CoA <=> Acetoacetyl-CoA. (S)-3-Hydroxybutanoyl-CoA + NADP+ <=> Acetoacetyl-CoA + NADPH + H+ (R01976, EC 1.1.1.157). Catalysed by 3-hydroxybutyryl-CoA dehydrogenase: HS1genome_1155.
* L-Glutamate <=> 2-Oxoglutarate. L-Glutamate + NAD+ + H2O <=> 2-Oxoglutarate + Ammonia + NADH + H+ (R00243, EC 1.4.1.3). Catalysed by glutamate dehydrogenase (NAD(P)+): HS1genome_1928, HS1genome_2163.
* 2-Oxoglutarate <=> Succinyl-CoA. 2-Oxoglutarate + CoA + NAD+ <=> Succinyl-CoA + CO2 + NADH + H+ (R08549, EC 1.2.1.105). Catalysed by dihydrolipoyl dehydrogenase: HS1genome_0094, HS1genome_0101, HS1genome_0621.
* L-Glutamate <=> L-Glutamyl-tRNA(Glu). tRNA(Glu) + L-Glutamate + ATP <=> L-Glutamyl-tRNA(Glu) + Diphosphate + AMP (R05578, EC 6.1.1.17). Catalysed by glutamyl-tRNA synthetase: HS1genome_2301.
* L-Glutamyl-tRNA(Glu) <=> (S)-4-Amino-5-oxopentanoate. L-Glutamyl-tRNA(Glu) + NADPH + H+ <=> (S)-4-Amino-5-oxopentanoate + tRNA(Glu) + NADP+ (R04109, EC 1.2.1.70). Catalysed by glutamyl-tRNA reductase: HS1genome_0903.
* (S)-4-Amino-5-oxopentanoate <=> 5-Aminolevulinate. 5-Aminolevulinate <=> (S)-4-Amino-5-oxopentanoate (R02272, EC 5.4.3.8). Catalysed by glutamate-1-semialdehyde 2,1-aminomutase: HS1genome_0901.
* 5-Aminolevulinate <=> Porphobilinogen. 2 5-Aminolevulinate <=> Porphobilinogen + 2 H2O (R00036, EC 4.2.1.24). Catalysed by porphobilinogen synthase: HS1genome_0902.
* Porphobilinogen <=> Hydroxymethylbilane. 4 Porphobilinogen + H2O <=> Hydroxymethylbilane + 4 Ammonia (R00084, EC 2.5.1.61). Catalysed by hydroxymethylbilane synthase: HS1genome_0900.
* Hydroxymethylbilane <=> Uroporphyrinogen III. Hydroxymethylbilane <=> Uroporphyrinogen III + H2O (R03165, EC 4.2.1.75). Catalysed by uroporphyrinogen-III synthase: HS1genome_0899.
* Uroporphyrinogen III <=> Precorrin 2. 2 S-Adenosyl-L-methionine + Uroporphyrinogen III <=> 2 S-Adenosyl-L-homocysteine + Precorrin 2 (R03194, EC 2.1.1.107). Catalysed by uroporphyrin-III C-methyltransferase: HS1genome_1206.
* 3-Phospho-D-glycerate <=> 3-Phosphonooxypyruvate. 3-Phospho-D-glycerate + NAD+ <=> 3-Phosphonooxypyruvate + NADH + H+ (R01513, EC 1.1.1.95). Catalysed by D-3-phosphoglycerate dehydrogenase / 2-oxoglutarate reductase: HS1genome_1124.
* D-Glyceraldehyde 3-phosphate <=> 3-Phospho-D-glycerate. D-Glyceraldehyde 3-phosphate + NADP+ + H2O <=> 3-Phospho-D-glycerate + NADPH + H+ (R01058, EC 1.2.1.90). Catalysed by glyceraldehyde-3-phosphate dehydrogenase [NAD(P)+]: HS1genome_1558.
* D-Glyceraldehyde 3-phosphate <=> 3-Phospho-D-glycerate. D-Glyceraldehyde 3-phosphate + NAD+ + H2O <=> 3-Phospho-D-glycerate + NADH + H+ (R10860, EC 1.2.1.90). Catalysed by glyceraldehyde-3-phosphate dehydrogenase [NAD(P)+]: HS1genome_1558.
* D-Ribose 5-phosphate <=> 5-Phospho-alpha-D-ribose 1-diphosphate. ATP + D-Ribose 5-phosphate <=> AMP + 5-Phospho-alpha-D-ribose 1-diphosphate (R01049, EC 2.7.6.1). Catalysed by ribose-phosphate pyrophosphokinase: HS1genome_0985.
* L-Serine <=> 5,10-Methylenetetrahydromethanopterin. L-Serine + 5,6,7,8-Tetrahydromethanopterin <=> 5,10-Methylenetetrahydromethanopterin + Glycine + H2O (R09099, EC 2.1.2.1). Catalysed by glycine hydroxymethyltransferase: HS1genome_1144.
* 2-Phospho-D-glycerate <=> 3-Phospho-D-glycerate (R01518, EC 5.4.2.11, 5.4.2.12). Catalysed by 2,3-bisphosphoglycerate-dependent phosphoglycerate mutase: HS1genome_0499, HS1genome_2246; 2,3-bisphosphoglycerate-independent phosphoglycerate mutase: HS1genome_0342.
* 4-Hydroxybenzoate <=> Phenol. 4-Hydroxybenzoate <=> Phenol + CO2 (R01238, EC 4.1.1.61). Catalysed by flavin prenyltransferase: HS1genome_0524.
* Formate <=> CO2. Formate + NAD+ <=> H+ + CO2 + NADH (R00519, EC 1.17.1.9). Catalysed by formate dehydrogenase major subunit: HS1genome_2216.
* L-Aspartate 4-semialdehyde <=> (2S,4S)-4-Hydroxy-2,3,4,5-tetrahydrodipicolinate. L-Aspartate 4-semialdehyde + Pyruvate <=> (2S,4S)-4-Hydroxy-2,3,4,5-tetrahydrodipicolinate + H2O (R10147, EC 4.3.3.7). Catalysed by 4-hydroxy-tetrahydrodipicolinate synthase: HS1genome_0692.
* 3-Oxopimeloyl-CoA <=> Glutaryl-CoA. 3-Oxopimeloyl-CoA + CoA <=> Glutaryl-CoA + Acetyl-CoA (R05586, EC 2.3.1.16). Catalysed by acetyl-CoA acyltransferase: HS1genome_0406.
* Ammonia <=> L-Glutamine. ATP + L-Glutamate + Ammonia <=> ADP + Orthophosphate + L-Glutamine (R00253, EC 6.3.1.2). Catalysed by glutamine synthetase: HS1genome_0923, HS1genome_1166.
* O-Succinyl-L-homoserine + Hydrogen sulfide <=> L-Homocysteine + Succinate (R01288, EC 2.5.1.48). Catalysed by cystathionine gamma-synthase: HS1genome_1309.
* Hydrogen sulfide <=> Polysulfide. n Hydrogen sulfide + n Quinone <=> Polysulfide + n Hydroquinone (R10152, EC 1.8.5.4). Catalysed by sulfide:quinone oxidoreductase: HS1genome_1536, HS1genome_1828, HS1genome_2148.
* Hydrogen sulfide <=> Sulfur. Hydrogen sulfide + NAD+ <=> Sulfur + NADH + H+ (R10419, EC 1.8.1.18). Catalysed by CoA-dependent NAD(P)H sulfur oxidoreductase: HS1genome_2156.
* Hydrogen sulfide <=> Sulfur. Hydrogen sulfide + NADP+ <=> Sulfur + NADPH + H+ (R10438, EC 1.8.1.18). Catalysed by CoA-dependent NAD(P)H sulfur oxidoreductase: HS1genome_2156.
* Carbamoyl phosphate <=> Ammonia + CO2. ATP + Ammonia + HCO3- <=> ADP + Carbamoyl phosphate + H2O (R00150, EC 2.7.2.2). Catalysed by carbamate kinase: HS1genome_2128.
* D-Glucose 1-phosphate <=> UDP-glucose. UTP + D-Glucose 1-phosphate <=> Diphosphate + UDP-glucose (R00289, EC 2.7.7.9). Catalysed by UTP--glucose-1-phosphate uridylyltransferase: HS1genome_1887.
* UDP-glucose <=> UDP-glucuronate. UDP-glucose + H2O + 2 NAD+ <=> UDP-glucuronate + 2 NADH + 2 H+ (R00286, EC 1.1.1.22). Catalysed by UDPglucose 6-dehydrogenase: HS1genome_1888.
* Ethanol <=> Acetaldehyde. Ethanol + NAD+ <=> Acetaldehyde + NADH + H+ (R00754, EC 1.1.1.1). Catalysed by alcohol dehydrogenase, propanol-preferring: HS1genome_1696, HS1genome_1845, HS1genome_2012, HS1genome_2197.
* D-Fructose 1-phosphate <=> Glycerone phosphate. D-Fructose 1-phosphate <=> Glycerone phosphate + D-Glyceraldehyde (R02568, EC 4.1.2.13). Catalysed by fructose 1,6-bisphosphate aldolase/phosphatase: HS1genome_0006; fructose-bisphosphate aldolase, class I: HS1genome_1336; fructose-bisphosphate aldolase / 2-amino-3,7-dideoxy-D-threo-hept-6-ulosonate synthase: HS1genome_2052.
* alpha-D-Glucose <=> beta-D-Glucose (R01602, EC 5.1.3.3). Catalysed by aldose 1-epimerase: HS1genome_1146.
* Benzoyl phosphate <=> Benzoate. Benzoyl phosphate + H2O <=> Benzoate + Orthophosphate (R01421, EC 3.6.1.7). Catalysed by acylphosphatase: HS1genome_0643, HS1genome_1088.
* L-Homoserine <=> O-Phospho-L-homoserine. ATP + L-Homoserine <=> ADP + O-Phospho-L-homoserine (R01771, EC 2.7.1.39). Catalysed by homoserine kinase: HS1genome_1308.
* O-Phospho-L-homoserine <=> L-Threonine. O-Phospho-L-homoserine + H2O <=> L-Threonine + Orthophosphate (R01466, EC 4.2.3.1). Catalysed by threonine synthase: HS1genome_0436, HS1genome_0763, HS1genome_1060.
* L-Homoserine <=> L-Aspartate 4-semialdehyde. L-Homoserine + NAD+ <=> L-Aspartate 4-semialdehyde + NADH + H+ (R01773, EC 1.1.1.3). Catalysed by homoserine dehydrogenase: HS1genome_0102.
* L-Homoserine <=> L-Aspartate 4-semialdehyde. L-Homoserine + NADP+ <=> L-Aspartate 4-semialdehyde + NADPH + H+ (R01775, EC 1.1.1.3). Catalysed by homoserine dehydrogenase: HS1genome_0102.
* (S)-Lactaldehyde <=> (S)-Lactate. (S)-Lactaldehyde + NAD+ + H2O <=> (S)-Lactate + NADH + H+ (R01446, EC 1.2.1.22). Catalysed by lactaldehyde dehydrogenase / glycolaldehyde dehydrogenase: HS1genome_0626.
* 7-Methyl-3-oxo-6-octenoyl-CoA <=> 5-Methylhex-4-enoyl-CoA + Acetyl-CoA. 7-Methyl-3-oxo-6-octenoyl-CoA + CoA <=> 5-Methylhex-4-enoyl-CoA + Acetyl-CoA (R08091, EC 2.3.1.16). Catalysed by acetyl-CoA acyltransferase: HS1genome_0406.
* (2E)-5-Methylhexa-2,4-dienoyl-CoA <=> 3-Hydroxy-5-methylhex-4-enoyl-CoA. (2E)-5-Methylhexa-2,4-dienoyl-CoA + H2O <=> 3-Hydroxy-5-methylhex-4-enoyl-CoA (R08093, EC 4.2.1.17). Catalysed by enoyl-CoA hydratase: HS1genome_1491.
* 5-Methyl-3-oxo-4-hexenoyl-CoA <=> 3-Methylcrotonyl-CoA. 5-Methyl-3-oxo-4-hexenoyl-CoA + CoA <=> 3-Methylcrotonyl-CoA + Acetyl-CoA (R08095, EC 2.3.1.16). Catalysed by acetyl-CoA acyltransferase: HS1genome_0406.
* 4-Hydroxyphenylglyoxylate <=> 4-Hydroxybenzaldehyde. 4-Hydroxyphenylglyoxylate <=> 4-Hydroxybenzaldehyde + CO2 (R02672, EC 4.1.1.7). Catalysed by benzoylformate decarboxylase: HS1genome_0431.
* Protoanemonin <=> cis-Acetylacrylate. Protoanemonin + H2O <=> cis-Acetylacrylate (R05510, EC 3.1.1.45). Catalysed by carboxymethylenebutenolidase: HS1genome_2233.
* cis-4-Carboxymethylenebut-2-en-4-olide <=> 2-Maleylacetate. cis-4-Carboxymethylenebut-2-en-4-olide + H2O <=> 2-Maleylacetate (R03893, EC 3.1.1.45). Catalysed by carboxymethylenebutenolidase: HS1genome_2233.
* trans-3-Chloro-2-propene-1-ol <=> trans-3-Chloroallyl aldehyde. trans-3-Chloro-2-propene-1-ol + NAD+ <=> trans-3-Chloroallyl aldehyde + NADH + H+ (R05233, EC 1.1.1.1). Catalysed by alcohol dehydrogenase, propanol-preferring: HS1genome_1696, HS1genome_1845, HS1genome_2012, HS1genome_2197.
* cis-3-Chloro-2-propene-1-ol <=> cis-3-Chloroallyl aldehyde. cis-3-Chloro-2-propene-1-ol + NAD+ <=> cis-3-Chloroallyl aldehyde + NADH + H+ (R05234, EC 1.1.1.1). Catalysed by alcohol dehydrogenase, propanol-preferring: HS1genome_1696, HS1genome_1845, HS1genome_2012, HS1genome_2197.
* Benzoylacetyl-CoA <=> Benzoyl-CoA. Benzoylacetyl-CoA + CoA <=> Benzoyl-CoA + Acetyl-CoA (R05506, EC 2.3.1.16). Catalysed by acetyl-CoA acyltransferase: HS1genome_0406.
* Phenylpropanoate <=> cis-3-(Carboxy-ethyl)-3,5-cyclo-hexadiene-1,2-diol. Phenylpropanoate + Oxygen + NADH + H+ <=> cis-3-(Carboxy-ethyl)-3,5-cyclo-hexadiene-1,2-diol + NAD+ (R06782, EC 1.14.12.19). Catalysed by 3-phenylpropionate/trans-cinnamate dioxygenase ferredoxin reductase component: HS1genome_1970.
* cis-2-Chloro-4-carboxymethylenebut-2-en-1,4-olide <=> 2-Chloromaleylacetate. cis-2-Chloro-4-carboxymethylenebut-2-en-1,4-olide + H2O <=> 2-Chloromaleylacetate (R05511, EC 3.1.1.45). Catalysed by carboxymethylenebutenolidase: HS1genome_2233.
* trans-4-Carboxymethylenebut-2-en-4-olide <=> 2-Maleylacetate. trans-4-Carboxymethylenebut-2-en-4-olide + H2O <=> 2-Maleylacetate (R06838, EC 3.1.1.45). Catalysed by carboxymethylenebutenolidase: HS1genome_2233.
* D-Mannonate <=> 2-Dehydro-3-deoxy-D-gluconate. D-Mannonate <=> 2-Dehydro-3-deoxy-D-gluconate + H2O (R05606, EC 4.2.1.8). Catalysed by mannonate dehydratase: HS1genome_1976.
* 2,5-Dichloro-carboxymethylenebut-2-en-4-olide <=> 2,5-Dichloro-4-oxohex-2-enedioate. 2,5-Dichloro-carboxymethylenebut-2-en-4-olide + H2O <=> 2,5-Dichloro-4-oxohex-2-enedioate (R06835, EC 3.1.1.45). Catalysed by carboxymethylenebutenolidase: HS1genome_2233.
* 1-Hydroxymethylnaphthalene <=> 1-Naphthaldehyde. 1-Hydroxymethylnaphthalene + NAD+ <=> 1-Naphthaldehyde + NADH + H+ (R06917, EC 1.1.1.1). Catalysed by alcohol dehydrogenase, propanol-preferring: HS1genome_1696, HS1genome_1845, HS1genome_2012, HS1genome_2197.
* (2-Naphthyl)methanol <=> 2-Naphthaldehyde. (2-Naphthyl)methanol + NAD+ <=> 2-Naphthaldehyde + NADH + H+ (R06927, EC 1.1.1.1). Catalysed by alcohol dehydrogenase, propanol-preferring: HS1genome_1696, HS1genome_1845, HS1genome_2012, HS1genome_2197.
* alpha-Oxo-benzeneacetic acid <=> Benzaldehyde. alpha-Oxo-benzeneacetic acid <=> Benzaldehyde + CO2 (R01764, EC 4.1.1.7). Catalysed by benzoylformate decarboxylase: HS1genome_0431.
* 2,4-Diamino-6-nitrotoluene <=> 2,4-Diamino-6-hydroxylaminotoluene (R08034, EC 1.2.7.1). Catalysed by pyruvate ferredoxin oxidoreductase alpha subunit: HS1genome_2133; pyruvate ferredoxin oxidoreductase beta subunit: HS1genome_2132; pyruvate ferredoxin oxidoreductase delta subunit: HS1genome_2134; pyruvate ferredoxin oxidoreductase gamma subunit: HS1genome_2135.
* 5-Fluoromuconolactone <=> 2-Maleylacetate. 5-Fluoromuconolactone + H2O <=> 2-Maleylacetate + Hydrofluoric acid (R08120, EC 3.1.1.45). Catalysed by carboxymethylenebutenolidase: HS1genome_2233.
* 4-Fluoromuconolactone <=> 2-Maleylacetate. 4-Fluoromuconolactone + H2O <=> 2-Maleylacetate + Hydrofluoric acid (R08121, EC 3.1.1.45). Catalysed by carboxymethylenebutenolidase: HS1genome_2233.
* 2,3,5-Trichlorodienelactone <=> 2,3,5-Trichloromaleylacetate. 2,3,5-Trichlorodienelactone + H2O <=> 2,3,5-Trichloromaleylacetate (R09136, EC 3.1.1.45). Catalysed by carboxymethylenebutenolidase: HS1genome_2233.
* 3-Chloro-2-methyldienelactone <=> 3-Chloro-2-methylmaleylacetate. 3-Chloro-2-methyldienelactone + H2O <=> 3-Chloro-2-methylmaleylacetate (R09220, EC 3.1.1.45). Catalysed by carboxymethylenebutenolidase: HS1genome_2233.
* 2-Chloro-5-methyl-cis-dienelactone <=> 2-Chloro-5-methylmaleylacetate. 2-Chloro-5-methyl-cis-dienelactone + H2O <=> 2-Chloro-5-methylmaleylacetate (R09222, EC 3.1.1.45). Catalysed by carboxymethylenebutenolidase: HS1genome_2233.
* 2-Furoyl-CoA <=> S-(5-Hydroxy-2-furoyl)-CoA. 2-Furoyl-CoA + Acceptor + H2O <=> S-(5-Hydroxy-2-furoyl)-CoA + Reduced acceptor (R02987, EC 1.3.99.8). Catalysed by 2-furoyl-CoA dehydrogenase large subunit: HS1genome_0527.
* 3,24-Dioxocholest-4-en-26-oyl-CoA <=> 3-Oxochol-4-en-24-oyl-CoA. 3,24-Dioxocholest-4-en-26-oyl-CoA + CoA <=> 3-Oxochol-4-en-24-oyl-CoA + Propanoyl-CoA (R13467, EC 2.3.1.16). Catalysed by acetyl-CoA acyltransferase: HS1genome_0406.
* 3,22-Dioxochol-4-en-24-oyl-CoA <=> 3-Oxopregnene-20-carboxyl-CoA. 3,22-Dioxochol-4-en-24-oyl-CoA + CoA <=> 3-Oxopregnene-20-carboxyl-CoA + Acetyl-CoA (R13471, EC 2.3.1.16). Catalysed by acetyl-CoA acyltransferase: HS1genome_0406.
* 3-[(3aS,4S,5R,7aS)-5-Hydroxy-7a-methyl-1-oxooctahydro-1H-inden-4-yl]-3-oxopropanoyl-CoA <=> (3aS,4S,5R,7aS)-5-Hydroxy-7a-methyl-1-oxooctahydro-1H-indene-4-carboxyl-CoA + Acetyl-CoA. 3-[(3aS,4S,5R,7aS)-5-Hydroxy-7a-methyl-1-oxooctahydro-1H-inden-4-yl]-3-oxopropanoyl-CoA + CoA <=> (3aS,4S,5R,7aS)-5-Hydroxy-7a-methyl-1-oxooctahydro-1H-indene-4-carboxyl-CoA + Acetyl-CoA (R13479, EC 2.3.1.16). Catalysed by acetyl-CoA acyltransferase: HS1genome_0406.
* 9-Carboxy-6-methyl-3,7-dioxononanoyl-CoA <=> 7-Carboxy-4-methyl-5-oxoheptanoyl-CoA. 9-Carboxy-6-methyl-3,7-dioxononanoyl-CoA + CoA <=> 7-Carboxy-4-methyl-5-oxoheptanoyl-CoA + Acetyl-CoA (R13483, EC 2.3.1.16). Catalysed by acetyl-CoA acyltransferase: HS1genome_0406.

Other genes on the map
* HS1genome_0665: hypothetical protein [K26933; EC 4.2.99.25]

Modules complete in this genome
* Non-phosphorylative Entner-Doudoroff pathway, gluconate/galactonate => glycerate (M00309)
* Pentose phosphate pathway, archaea, fructose-6P => ribose-5P (M00580)
* CAM (Crassulacean acid metabolism), dark (M00168)
* Sulfur reduction, sulfur => sulfide (M00986)
